Cyanoamino acid metabolism - Legionella pneumophila Paris (serogroup 1)
KEGG pathway lpp00460
Organism: Legionella pneumophila Paris (serogroup 1) (Prokaryotes > Bacteria > other Gammaproteobacteria > Legionella)
Derived from the reference map by orthology, which does not show that the pathway is active here.
Class: Metabolism > Metabolism of other amino acids

Reactions
- L-Asparagine => L-Aspartate. L-Asparagine + H2O <=> L-Aspartate + Ammonia (R00485, EC 3.5.1.1). Catalysed by L-asparaginase: asg (lpp2932).
- 3-Cyano-L-alanine => gamma-Glutamyl-beta-cyanoalanine. 3-Cyano-L-alanine + L-Glutamate <=> gamma-Glutamyl-beta-cyanoalanine + H2O (R03970, EC 2.3.2.2). Catalysed by gamma-glutamyltranspeptidase / glutathione hydrolase: lpp0610.
- 3-Aminopropiononitrile => gamma-Glutamyl-beta-aminopropiononitrile. 3-Aminopropiononitrile + L-Glutamate <=> gamma-Glutamyl-beta-aminopropiononitrile + H2O (R03971, EC 2.3.2.2). Catalysed by gamma-glutamyltranspeptidase / glutathione hydrolase: lpp0610.
- Glycine <=> L-Serine. 5,10-Methylenetetrahydrofolate + Glycine + H2O <=> Tetrahydrofolate + L-Serine (R00945, EC 2.1.2.1). Catalysed by glycine hydroxymethyltransferase: glyA (lpp0791).
